Roseibacterium-elongatum (paromita98/RECONSTRUCTION-OF-GENOME-SCALE-METABOLIC-MODEL): FUCDEGRA-NP
Organism: Roseicyclus elongatus
4 reactions.

1. L-Rhamnofuranose:NAD+ 1-oxidoreductase (rxn02770_c0), EC 1.1.1.173
   NAD + L-Rhamnofuranose ⇌ H+ + NADH + L-Rhamno-1,4-lactone  (cytosol)
   KEGG R03942; MetaNetX MNXR108543

2. L-rhamno-1,4-lactone lactonohydrolase (rxn02675_c0), EC 3.1.1.65
   H2O + L-Rhamno-1,4-lactone ⇌ H+ + L-Rhamnonate  (cytosol)
   KEGG R03772; MetaNetX MNXR108414

3. L-fucose:NAD+ 1-oxidoreductase (rxn14044_c0), EC 1.1.1.173
   NAD + L-Fucose ⇌ H+ + NADH + L-Fucono-1,5-lactone  (cytosol)
   KEGG R08926; MetaNetX MNXR112417

4. L-fuconolactone hydrolase (rxn90010_c0), EC 3.1.1.65
   H2O + L-Fucono-1,5-lactone → H+ + L-Fuconate  (cytosol)